One subsystem of genome2 (anttonalberdi/metadeep), a genome-scale metabolic model of an organism or community that the file does not name: 4 reactions and 3 genes.
The model file names no subsystems; reactions are grouped by the subsystem or pathway that their identifiers have in BiGG, VMH, KEGG or MetaCyc, so a group may be only a fragment of its pathway.

- (S)-1-pyrroline-5-carboxylate + NAD(P)H + 2 H+ → L-proline + NAD(P)+ in the cytosol. pyrroline-5-carboxylate reductase, encoded by NODE_65_length_136160_cov_47.507241_82.
- H+ + H2O + (S)-1-pyrroline-5-carboxylate ⇌ L-glutamate-5-semialdehyde in the cytosol. L-glutamate 5-semialdehyde dehydratase (spontaneous), no gene assigned.
- L-glutamate + ATP → γ-L-glutamyl 5-phosphate + ADP in the cytosol. glutamate 5-kinase, encoded by NODE_83_length_119917_cov_41.006516_21.
- γ-L-glutamyl 5-phosphate + NADPH + H+ → L-glutamate-5-semialdehyde + phosphate + NADP+ in the cytosol. glutamate-5-semialdehyde dehydrogenase, encoded by NODE_83_length_119917_cov_41.006516_23.

Genes: NODE_65_length_136160_cov_47.507241_82, NODE_83_length_119917_cov_41.006516_23, NODE_83_length_119917_cov_41.006516_21

Subsystem: L-proline biosynthesis I